AGORA2 Shigella flexneri 2930 71: Nucleotide interconversion
Organism: Shigella flexneri 2930 71
77 reactions and 44 genes.

1. 2,3-Cyclic UMP 3-nucleotidohydrolase (23PDE2), EC 3.1.4.16
   2,3-cyclic UMP(1-) + Water -> 3-UMP(2-) + proton  (cytosol)
   Genes: SF293071_RS00730

2. 2,3-Cyclic CMP 3-nucleotidohydrolase (23PDE4), EC 3.1.4.16
   2,3-Cyclic CMP + Water -> 3-cmp + proton  (cytosol)
   Genes: SF293071_RS00730

3. 2,3-Cyclic AMP 3-nucleotidohydrolase (23PDE7), EC 3.1.4.16
   2,3-Cyclic AMP + Water -> 3-AMP(2-) + proton  (cytosol)
   Genes: SF293071_RS00730

4. 2,3-Cyclic GMP 3-nucleotidohydrolase (23PDE9), EC 3.1.4.16
   2,3-Cyclic GMP + Water -> 3-GMP + proton  (cytosol)
   Genes: SF293071_RS00730

5. Adenylate Kinase (ADK1), EC 2.7.4.3
   AMP + ATP <-> 2 ADP  (cytosol)
   Genes: 766159.3.526_17.peg

6. adenylate kinase (Inorganic triphosphate) (ADK2), EC 2.7.4.3
   AMP + triphosphate(5-) <-> ADP + Diphosphate  (cytosol)
   Genes: SF293071_RS17900

7. Adentylate Kinase (GTP) (ADK3), EC 2.7.4.10, 2.7.4.4
   AMP + GTP <-> ADP + GDP  (cytosol)
   Genes: 766159.3.526_17.peg

8. Adenylate Cyclase (ADNCYC), EC 4.6.1.1
   ATP -> 3,5-cyclic AMP(1-) + Diphosphate  (cytosol)
   Genes: (SF293071_RS03415 or SF293071_RS05785) or (SF293071_RS05785 or SF293071_RS03415)

9. ADPribose Diphosphatase (ADPRDP), EC 3.6.1.13
   ADPribose + Water -> AMP + 2 proton + alpha-D-Ribose 5-phosphate  (cytosol)
   Genes: SF293071_RS05865

10. AMP nucleosidase (AMPN), EC 3.2.2.4
   AMP + Water -> Adenine + alpha-D-Ribose 5-phosphate  (cytosol)
   Genes: SF293071_RS10295

11. adenine deaminase (ADD), EC 3.5.4.2
   Adenine + Water + proton -> Hypoxanthine + Ammonium  (cytosol)
   Genes: SF293071_RS03015

12. hypoxanthine dehydrogenase (HXAND), EC 1.17.1.4
   Water + Hypoxanthine + Nicotinamide adenine dinucleotide -> proton + Nicotinamide adenine dinucleotide - reduced + Xanthine  (cytosol)
   Genes: SF293071_RS06740 or SF293071_RS06735 or SF293071_RS06730

13. Purine-Nucleoside Phosphorylase (Xanthosine) (PUNP7), EC 2.4.2.-, 2.4.2.1
   hydrogenphosphate + xanthosine <-> alpha-D-Ribose 1-phosphate + Xanthine  (cytosol)
   Genes: SF293071_RS19820

14. Purine-Nucleoside Phosphorylase (Adenosine) (PUNP1), EC 2.4.2.1
   Adenosine + hydrogenphosphate <-> Adenine + alpha-D-Ribose 1-phosphate  (cytosol)
   Genes: SF293071_RS19820

15. Ap4A hydrolase (AP4AH), EC 3.6.1.41
   P(1),P(4)-bis(5-adenosyl) tetraphosphate(4-) + Water -> 2 ADP + 2 proton  (cytosol)
   Genes: SF293071_RS19530

16. 3, 5-Bisphosphate Nucleotidase (BPNT), EC 3.1.3.7, 3.1.3.97
   Water + adenosine 3,5-bismonophosphate(4-) -> AMP + hydrogenphosphate  (cytosol)
   Genes: SF293071_RS00735

17. ATPcytidine 5-Phosphotransferase (CYTDK1), EC 2.7.1.213, 2.7.1.48
   ATP + Cytidine -> ADP + CMP + proton  (cytosol)
   Genes: SF293071_RS09960

18. cytidine kinase (GTP) (CYTDK2), EC 2.7.1.213, 2.7.1.48
   Cytidine + GTP -> CMP + GDP + proton  (cytosol)
   Genes: SF293071_RS09960

19. Cytidylate Kinase (CMP) (CYTK1), EC 2.7.4.14, 2.7.4.25
   ATP + CMP <-> ADP + CDP  (cytosol)
   Genes: SF293071_RS15595

20. adenylate kinase (CTP) (ADK5)
   AMP + CTP <-> ADP + CDP  (cytosol)
   Genes: 766159.3.526_17.peg

21. Nucleoside-Diphosphate Kinase (ATP:CDP) (NDPK3), EC 2.7.4.6
   ATP + CDP <-> ADP + CTP  (cytosol)
   Genes: SF293071_RS07975

22. dCTP deaminase (DCTPD2), EC 3.5.4.13
   CTP + Water + proton -> Ammonium + UTP  (cytosol)
   Genes: SF293071_RS09965

23. CTP Synthase (NH3) (CTPS1), EC 6.3.4.2
   ATP + Ammonium + UTP -> ADP + CTP + 2 proton + hydrogenphosphate  (cytosol)
   Genes: SF293071_RS07100

24. ribonucleoside-triphosphate reductase (CTP) (RNTR3), EC 1.17.4.2
   CTP + Reduced thioredoxin -> dCTP + Water + Oxidized thioredoxin  (cytosol)
   Genes: SF293071_RS00835

25. adenylate kinase (dCTP) (ADK8)
   AMP + dCTP <-> ADP + dCDP  (cytosol)
   Genes: 766159.3.526_17.peg

26. Cytidylate Kinase (dCMP) (CYTK2), EC 2.7.4.13, 2.7.4.14, 2.7.4.25
   ATP + dCMP <-> ADP + dCDP  (cytosol)
   Genes: SF293071_RS15595

27. Nucleoside-Diphosphate Kinase (ATP:dCDP) (NDPK7), EC 2.7.4.6
   ATP + dCDP <-> ADP + dCTP  (cytosol)
   Genes: SF293071_RS07975

28. dCTP deaminase (DCTPD), EC 3.5.4.13
   dCTP + Water + proton -> dUTP + Ammonium  (cytosol)
   Genes: SF293071_RS09965

29. adenylate kinase (dUTP) (ADK11)
   AMP + dUTP <-> ADP + dUDP  (cytosol)
   Genes: 766159.3.526_17.peg

30. Nucleoside-Diphosphate Kinase (ATP:dUDP) (NDPK6), EC 2.7.4.6
   ATP + dUDP <-> ADP + dUTP  (cytosol)
   Genes: SF293071_RS07975

31. UTPcytidine 5-phosphotransferase (CYTDK4), EC 2.7.1.48
   Cytidine + UTP -> CMP + proton + UDP  (cytosol)
   Genes: SF293071_RS09960

32. Nucleoside-Diphosphate Kinase (ATP:UDP) (NDPK2), EC 2.7.4.6
   ATP + UDP <-> ADP + UTP  (cytosol)
   Genes: 766159.3.3036_16.peg

33. ribonucleoside-triphosphate reductase (UTP) (RNTR4), EC 1.17.4.2
   Reduced thioredoxin + UTP -> dUTP + Water + Oxidized thioredoxin  (cytosol)
   Genes: SF293071_RS00835

34. Uridine triphosphate:AMP phosphotransferase (UTPATPT), EC 2.7.4.10
   AMP + UTP <-> ADP + UDP  (cytosol)
   Genes: 766159.3.526_17.peg

35. Ribonucleoside-Diphosphate Reductase (CDP) (RNDR3), EC 1.17.4.1
   CDP + Reduced thioredoxin -> dCDP + Water + Oxidized thioredoxin  (cytosol)
   Genes: SF293071_RS09220 or (SF293071_RS07545 and SF293071_RS07555 and SF293071_RS07550) or SF293071_RS09225

36. Deoxyguanylate Kinase (dGMP:ATP) (DGK1), EC 2.7.4.12, 2.7.4.13, 2.7.4.8
   ATP + dGMP <-> ADP + dGDP  (cytosol)
   Genes: SF293071_RS02560

37. adenylate kinase (dGTP) (ADK9)
   AMP + dGTP <-> ADP + dGDP  (cytosol)
   Genes: 766159.3.526_17.peg

38. Nucleoside-Diphosphate Kinase (ATP:dGDP) (NDPK5), EC 2.7.4.6
   ATP + dGDP <-> ADP + dGTP  (cytosol)
   Genes: SF293071_RS07975

39. Deoxyuridine Kinase (ATP:Deoxyuridine) (DURIK1), EC 2.7.1.145, 2.7.1.21
   ATP + Deoxyuridine -> ADP + dUMP + proton  (cytosol)
   Genes: SF293071_RS13945

40. Thymidylate Synthase (TMDS), EC 2.1.1.45
   dUMP + 5,10-Methylenetetrahydrofolate -> 7,8-Dihydrofolate + dTMP  (cytosol)
   Genes: 766159.3.3301_20.peg

41. DTMP Kinase (DTMPK), EC 2.7.4.12, 2.7.4.13, 2.7.4.9
   ATP + dTMP -> ADP + dTDP  (cytosol)

42. adenylate kinase (dTTP) (ADK10)
   AMP + dTTP <-> ADP + dTDP  (cytosol)
   Genes: 766159.3.526_17.peg

43. Nucleoside-Diphosphate Kinase (ATP:dTDP) (NDPK4), EC 2.7.4.6
   ATP + dTDP <-> ADP + dTTP  (cytosol)
   Genes: SF293071_RS07975

44. Deoxyuridine Phosphorylase (DURIPP), EC 2.4.2.1, 2.4.2.2, 2.4.2.3, 2.4.2.4
   Deoxyuridine + hydrogenphosphate <-> 2-Deoxy-D-ribose 1-phosphate + uracil  (cytosol)
   Genes: SF293071_RS19820

45. guanosine-5-triphosphate,3-diphosphate diphosphatase (GTPDPDP), EC 3.6.1.40
   Guanosine 3-diphosphate 5-triphosphate + Water -> proton + hydrogenphosphate + Guanosine 3,5-bis(diphosphate)  (cytosol)
   Genes: SF293071_RS03275

46. guanosine-3,5-bis(diphosphate) 3-diphosphatase (PPGPPDP), EC 3.1.7.2
   Water + Guanosine 3,5-bis(diphosphate) -> GDP + Diphosphate  (cytosol)
   Genes: SF293071_RS02570 or SF293071_RS07090

47. Inosine hydrolase (INSH), EC 3.2.2.8
   Water + Inosine -> Hypoxanthine + D-ribose  (cytosol)
   Genes: SF293071_RS19630 or SF293071_RS09550

48. Nucleoside-Diphosphate Kinase (ATP:GDP) (NDPK1), EC 2.7.4.6
   ATP + GDP <-> ADP + GTP  (cytosol)
   Genes: SF293071_RS07975

49. 5-Nucleotidase (dAMP) (NTD6), EC 3.1.3.5, 3.1.3.89
   dAMP(2-) + Water -> 2-deoxyadenosine + hydrogenphosphate  (cytosol)
   Genes: SF293071_RS17870

50. Deoxyadenosine Deaminase (DADA), EC 3.5.4.4
   2-deoxyadenosine + Water + proton -> Deoxyinosine + Ammonium  (cytosol)
   Genes: SF293071_RS12240

51. 5-Nucleotidase (AMP) (NTD7), EC 3.1.3.5
   AMP + Water -> Adenosine + hydrogenphosphate  (cytosol)
   Genes: SF293071_RS17870

52. 5-Nucleotidase (dGMP) (NTD8), EC 3.1.3.5, 3.1.3.89
   dGMP + Water -> Deoxyguanosine + hydrogenphosphate  (cytosol)
   Genes: SF293071_RS17870

53. Ribonucleoside-Diphosphate Reductase (ADP) (RNDR1), EC 1.17.4.1
   ADP + Reduced thioredoxin -> dADP + Water + Oxidized thioredoxin  (cytosol)
   Genes: SF293071_RS09220 or (SF293071_RS07550 and SF293071_RS07545 and SF293071_RS07555) or SF293071_RS09225

54. adenylate kinase (dATP) (ADK7)
   AMP + dATP <-> ADP + dADP  (cytosol)
   Genes: 766159.3.526_17.peg

55. guanylate kinase (GMPdATP) (GK2), EC 2.7.4.8
   dATP + GMP <-> dADP + GDP  (cytosol)
   Genes: SF293071_RS02560

56. Nucleoside-Diphosphate Kinase (ATP:dADP) (NDPK8), EC 2.7.4.6
   ATP + dADP <-> ADP + dATP  (cytosol)
   Genes: SF293071_RS07975

57. ATP:AMP Phosphotransferase Ec:2.7.4.11 (r0345)
   ATP + dAMP(2-) <-> ADP + dADP  (cytosol)
   Genes: SF293071_RS17900

58. Ribonucleoside-Diphosphate Reductase (GDP) (RNDR2), EC 1.17.4.1
   GDP + Reduced thioredoxin -> dGDP + Water + Oxidized thioredoxin  (cytosol)
   Genes: SF293071_RS09220 or (SF293071_RS07550 and SF293071_RS07545 and SF293071_RS07555) or SF293071_RS09225

59. Ribonucleoside-Diphosphate Reductase (UDP) (RNDR4), EC 1.17.4.1
   Reduced thioredoxin + UDP -> dUDP + Water + Oxidized thioredoxin  (cytosol)
   Genes: SF293071_RS09220 or (SF293071_RS07550 and SF293071_RS07545 and SF293071_RS07555) or SF293071_RS09225

60. ribonucleoside-triphosphate reductase (ATP) (RNTR1), EC 1.17.4.2
   ATP + Reduced thioredoxin -> dATP + Water + Oxidized thioredoxin  (cytosol)
   Genes: SF293071_RS00835

61. ribonucleoside-triphosphate reductase (GTP) (RNTR2), EC 1.17.4.2
   GTP + Reduced thioredoxin -> dGTP + Water + Oxidized thioredoxin  (cytosol)
   Genes: SF293071_RS00835

62. Sulfate Adenylyltransferase (SADT), EC 2.7.7.4
   ATP + proton + sulfate -> 5-adenylyl sulfate(2-) + Diphosphate  (cytosol)
   Genes: 766159.3.3224_9.peg or 766159.3.3225_10.peg

63. Adenylyl-Sulfate Kinase (ADSK), EC 2.7.1.25
   5-adenylyl sulfate(2-) + ATP -> ADP + proton + Phosphoadenosine phosphosulfate  (cytosol)
   Genes: 766159.3.3223.peg

64. Thymidine Kinase (ATP:Thymidine) (TMDK1), EC 2.7.1.145, 2.7.1.21
   ATP + Thymidine -> ADP + dTMP + proton  (cytosol)
   Genes: SF293071_RS13945

65. UMP Kinase (UMPK), EC 2.7.4.14, 2.7.4.22, 2.7.4.4
   ATP + UMP <-> ADP + UDP  (cytosol)

66. Adenylosuccinate Synthase (ADSS), EC 6.3.4.4
   L-aspartate + GTP + IMP -> N6-(1,2-Dicarboxyethyl)-AMP + GDP + 2 proton + hydrogenphosphate  (cytosol)
   Genes: 766159.3.4890.peg

67. ITPcytidine 5-phosphotransferase (CYTDK3), EC 2.7.4.14
   Cytidine + ITP(3-) -> CMP + proton + IDP(3-)  (cytosol)
   Genes: SF293071_RS15595

68. Nucleoside-Diphosphate Kinase (ATP:IDP) (NDPK9), EC 2.7.4.6
   ATP + IDP(3-) <-> ADP + ITP(3-)  (cytosol)
   Genes: SF293071_RS07975

69. Guanylate Kinase (GMP:ATP) (GK1), EC 2.7.4.8
   ATP + GMP <-> ADP + GDP  (cytosol)
   Genes: SF293071_RS02560

70. GMP Reductase (GMPR), EC 1.7.1.7
   GMP + 2 proton + Nicotinamide adenine dinucleotide phosphate - reduced -> IMP + Nicotinamide adenine dinucleotide phosphate + Ammonium  (cytosol)
   Genes: 766159.3.195.peg

71. IMP Dehydrogenase (IMPD), EC 1.1.1.205
   Water + IMP + Nicotinamide adenine dinucleotide -> proton + Nicotinamide adenine dinucleotide - reduced + Xanthosine 5-phosphate  (cytosol)
   Genes: 766159.3.3025_19.peg

72. GMP Synthase (GMPS2), EC 6.3.5.2
   ATP + L-glutamine + Water + Xanthosine 5-phosphate -> AMP + L-glutamate + GMP + 2 proton + Diphosphate  (cytosol)
   Genes: 766159.3.3026_17.peg

73. 5-Nucleotidase (GMP) (NTD9), EC 3.1.3.5
   GMP + Water -> Guanosine + hydrogenphosphate  (cytosol)
   Genes: SF293071_RS17870

74. Guanosine ribohydrolase (GNNUC), EC 3.2.2.1
   Guanosine + Water -> Guanine + D-ribose  (cytosol)
   Genes: SF293071_RS09550 or SF293071_RS19630

75. guanosine kinase (GSNK), EC 2.7.1.73
   ATP + Guanosine -> ADP + GMP + proton  (cytosol)
   Genes: SF293071_RS17885

76. 5-Nucleotidase (XMP) (NTD10), EC 3.1.3.5
   Water + Xanthosine 5-phosphate -> hydrogenphosphate + xanthosine  (cytosol)
   Genes: SF293071_RS17870

77. Xanthosine hydrolase (XTSNH), EC 3.2.2.8
   Water + xanthosine -> D-ribose + Xanthine  (cytosol)
   Genes: SF293071_RS09550 or SF293071_RS19630